10-trans-heptadecenoyl-CoA degradation (reductase-dependent, yeast) in an organism or community that the file does not name
Subsystem of filtered-Reactions.tbl (DriesClose/Validation-PaRMMoSaHN), a genome-scale metabolic model of an organism or community that the file does not name. It holds 24 reactions and 2 genes.

- CoA + 3-Oxoadipyl-CoA -> Acetyl-CoA + Succinyl-CoA in the cytosol. Succinyl-CoA:acetyl-CoA C-acyltransferase (EC 2.3.1.9, 2.3.1.16), encoded by OCPOBL_18985.
- Acetyl-CoA + Propionyl-CoA <-> CoA + 2-Methylacetoacetyl-CoA in the cytosol. acetyl-CoA:propanoyl-CoA 2-C-acetyltransferase (EC 2.3.1.9, 2.3.1.16), encoded by OCPOBL_18985.
- Acetyl-CoA + Butyryl-CoA <-> CoA + 3-Oxohexanoyl-CoA in the cytosol. butanoyl-CoA:acetyl-CoA C-butanoyltransferase (EC 2.3.1.9, 2.3.1.16), encoded by OCPOBL_18985.
- Acetyl-CoA + Octanoyl-CoA <-> CoA + 3-Oxodecanoyl-CoA in the cytosol. Octanoyl-CoA:acetyl-CoA C-acyltransferase (EC 2.3.1.9, 2.3.1.16), encoded by OCPOBL_18985.
- Acetyl-CoA + Myristoyl-CoA <-> CoA + 3-Oxopalmitoyl-CoA in the cytosol. myristoyl-CoA:acetylCoA C-myristoyltransferase (EC 2.3.1.9, 2.3.1.16), encoded by OCPOBL_18985.
- Acetyl-CoA + Decanoyl-CoA <-> CoA + 3-Oxododecanoyl-CoA in the cytosol. Decanoyl-CoA:acetyl-CoA C-acyltransferase (EC 2.3.1.9, 2.3.1.16), encoded by OCPOBL_18985.
- Acetyl-CoA + Hexanoyl-CoA <-> CoA + 3-Oxooctanoyl-CoA in the cytosol. Hexanoyl-CoA:acetyl-CoA C-acyltransferase (EC 2.3.1.9, 2.3.1.16), encoded by OCPOBL_18985.
- CoA + Benzoyl acetyl-CoA <-> H+ + Acetyl-CoA + Benzoyl-CoA in the cytosol. rxn03796 (EC 2.3.1.9, 2.3.1.16), encoded by OCPOBL_18985.
- Acetyl-CoA + Acyl-CoA <-> CoA + 3-Oxoacyl-CoA in the cytosol. Acyl-CoA:acetyl-CoA C-acyltransferase (EC 2.3.1.9, 2.3.1.16), encoded by OCPOBL_18985.
- Acetyl-CoA + Lauroyl-CoA <-> CoA + 3-Oxotetradecanoyl-CoA in the cytosol. Lauroyl-CoA:acetyl-CoA C-acyltransferase (EC 2.3.1.9, 2.3.1.16), encoded by OCPOBL_18985.
- Acetyl-CoA + OPC6-CoA <-> CoA + 3-Oxo-OPC8-CoA in the cytosol. rxn07681 (EC 2.3.1.9, 2.3.1.16), encoded by OCPOBL_18985.
- Acetyl-CoA + OPC4-CoA <-> CoA + 3-Oxo-OPC6-CoA in the cytosol. rxn07685 (EC 2.3.1.9, 2.3.1.16), encoded by OCPOBL_18985.
- Acetyl-CoA + (+)-7-Isojasmonic acid CoA <-> CoA + 3-Oxo-OPC4-CoA in the cytosol. rxn07689 (EC 2.3.1.9, 2.3.1.16), encoded by OCPOBL_18985.
- Acetyl-CoA + (4Z,7Z,10Z,13Z,16Z,19Z)-Docosahexaenoyl-CoA <-> CoA + (6Z,9Z,12Z,15Z,18Z,21Z)-3-Oxotetracosahexa-6,9,12,15,18,21-enoyl-CoA in the cytosol. rxn07727 (EC 2.3.1.9, 2.3.1.16), encoded by OCPOBL_18985.
- Acetyl-CoA + (4Z,7Z,10Z,13Z,16Z)-Docosapentaenoyl-CoA <-> CoA + (6Z,9Z,12Z,15Z,18Z)-3-Oxotetracosapenta-6,9,12,15,18-enoyl-CoA in the cytosol. rxn07743 (EC 2.3.1.9, 2.3.1.16), encoded by OCPOBL_18985.
- CoA + 7-Methyl-3-oxo-6-octenoyl-CoA <-> Acetyl-CoA + 5-Methylhex-4-enoyl-CoA in the cytosol. 7-methyl-3-oxo-6-octenoyl-CoA:acetyl-CoA C-acyltransferase (EC 2.3.1.9, 2.3.1.16), encoded by OCPOBL_18985.
- CoA + 5-Methyl-3-oxo-4-hexenoyl-CoA <-> H+ + Acetyl-CoA + Dimethylacryloyl-CoA in the cytosol. 3-methylcrotonyl-CoA:acetyl-CoA C-acyltransferase (EC 2.3.1.9, 2.3.1.16), encoded by OCPOBL_18985.
- CoA + 3alpha,7alpha-Dihydroxy-5beta-24-oxocholestanoyl-CoA -> Propionyl-CoA + Chenodeoxyglycocholoyl-CoA in the cytosol. acetyl-CoA C-acyltransferase, putative / 3-ketoacyl-CoA thiolase, putative (EC 2.3.1.9, 2.3.1.16), encoded by OCPOBL_18985.
- CoA + 3-Oxostearoyl-CoA -> H+ + Acetyl-CoA + Palmitoyl-CoA in the cytosol. 3-ketoacyl-CoA thiolase (EC 2.3.1.9, 2.3.1.16), encoded by OCPOBL_18985.
- O2 + Palmitoyl-CoA -> H2O2 + (2E)-Hexadecenoyl-CoA in the cytosol. acyl-CoA oxidase (hexadecanoyl-CoA), peroxisomal (EC 1.3.3.6), encoded by OCPOBL_03355.
- H+ + O2 + strcoa -> H2O2 + (2E)-Octadecenoyl-CoA in the cytosol. acyl-CoA oxidase (octadecanoyl-CoA), peroxisomal (EC 1.3.3.6), encoded by OCPOBL_03355.
- O2 + Myristoyl-CoA -> H2O2 + (2E)-Tetradecenoyl-CoA in the cytosol. acyl-CoA oxidase (EC 1.3.3.6), encoded by OCPOBL_03355.
- O2 + Lauroyl-CoA -> H2O2 + (2E)-Dodecenoyl-CoA in the cytosol. acyl-CoA oxidase (dodecanoyl-CoA), peroxisomal (EC 1.3.3.6), encoded by OCPOBL_03355.
- O2 + Decanoyl-CoA -> H2O2 + (2E)-Decenoyl-CoA in the cytosol. acyl-CoA oxidase (decanoyl-CoA), peroxisomal (EC 1.3.3.6), encoded by OCPOBL_03355.